Model Exported from COBRA Toolbox (emilpaulitz/PCM): MetaCyc:3-dehydroquinate biosynthesis I
Organism: Arabidopsis thaliana
7 reactions and 4 genes.

1. Phosphoenolpyruvate:D-erythrose-4-phosphate C-(1-carboxyvinyl)transferase (phosphate hydrolysing, 2-carboxy-2-oxoethyl-forming), EC 2.5.1.54
   H2O, water + Phosphoenolpyruvate + Erythrose 4-phosphate + 0.132803 prot_Q9SK84 -> Orthophosphate + 3-Deoxy-D-arabino-heptulosonate-7-phosphate  (chloroplast)
   Genes: AT1G22410

2. Phosphoenolpyruvate:D-erythrose-4-phosphate C-(1-carboxyvinyl)transferase (phosphate hydrolysing, 2-carboxy-2-oxoethyl-forming) (reversible), EC 2.5.1.54
   Orthophosphate + 3-Deoxy-D-arabino-heptulosonate-7-phosphate + 0.132803 prot_Q9SK84 -> H2O, water + Phosphoenolpyruvate + Erythrose 4-phosphate  (chloroplast)
   Genes: AT1G22410

3. Phosphoenolpyruvate:D-erythrose-4-phosphate C-(1-carboxyvinyl)transferase (phosphate hydrolysing, 2-carboxy-2-oxoethyl-forming), EC 2.5.1.54
   H2O, water + Phosphoenolpyruvate + Erythrose 4-phosphate + 0.127844 prot_Q00218 -> Orthophosphate + 3-Deoxy-D-arabino-heptulosonate-7-phosphate  (chloroplast)
   Genes: DHS2

4. Phosphoenolpyruvate:D-erythrose-4-phosphate C-(1-carboxyvinyl)transferase (phosphate hydrolysing, 2-carboxy-2-oxoethyl-forming) (reversible), EC 2.5.1.54
   Orthophosphate + 3-Deoxy-D-arabino-heptulosonate-7-phosphate + 0.127844 prot_Q00218 -> H2O, water + Phosphoenolpyruvate + Erythrose 4-phosphate  (chloroplast)
   Genes: DHS2

5. Phosphoenolpyruvate:D-erythrose-4-phosphate C-(1-carboxyvinyl)transferase (phosphate hydrolysing, 2-carboxy-2-oxoethyl-forming), EC 2.5.1.54
   H2O, water + Phosphoenolpyruvate + Erythrose 4-phosphate + 0.13201 prot_P29976 -> Orthophosphate + 3-Deoxy-D-arabino-heptulosonate-7-phosphate  (chloroplast)
   Genes: DHS1

6. Phosphoenolpyruvate:D-erythrose-4-phosphate C-(1-carboxyvinyl)transferase (phosphate hydrolysing, 2-carboxy-2-oxoethyl-forming) (reversible), EC 2.5.1.54
   Orthophosphate + 3-Deoxy-D-arabino-heptulosonate-7-phosphate + 0.13201 prot_P29976 -> H2O, water + Phosphoenolpyruvate + Erythrose 4-phosphate  (chloroplast)
   Genes: DHS1

7. 2-Dehydro-3-deoxy-D-arabino-heptonate 7-phosphate phosphate-lyase (cyclyzing), EC 4.2.3.4
   3-Deoxy-D-arabino-heptulosonate-7-phosphate + 0.000534044 prot_Q8VYV7 -> Orthophosphate + 3-Dehydroquinate  (chloroplast)
   Genes: AT5G66120

Genes: AT1G22410, DHS2, DHS1, AT5G66120